AGORA 1.03 Paracoccus yeei ATCC BAA-599: Urea cycle
Organism: Paracoccus yeei ATCC BAA-599
6 reactions and 9 genes.

1. N-acetylglutamate synthase, EC 2.3.1.1
   Acetyl-CoA + L-glutamate(1-) → N-acetyl-L-glutamate(2-) + CoA + H+  (cytosol)
   Genes: g.242186.CDS.2378

2. N-acetyl-g-glutamyl-phosphate reductase, EC 1.2.1.38
   2-acetamido-5-oxopentanoate + NADP+ + phosphate ⇌ N-acetyl-L-gamma-glutamyl phosphate(3-) + H+ + NADPH  (cytosol)
   Genes: g.242186.CDS.879

3. Arginase, EC 3.5.3.1
   L-argininium(1+) + H2O → Ornithine + Urea  (cytosol)
   Genes: g.242186.CDS.3998

4. ornithine carbamoyltransferase, EC 2.1.3.3
   Carbamoyl phosphate + Ornithine ⇌ L-citrulline + H+ + phosphate  (cytosol)
   Genes: g.242186.CDS.4160 or g.242186.CDS.2045

5. Ornithine Decarboxylase, EC 4.1.1.17
   H+ + Ornithine → CO2 + Putrescine  (cytosol)
   Genes: (g.242186.CDS.2829 or g.242186.CDS.2151) or (g.242186.CDS.2772 or g.242186.CDS.2737)

6. L-Glutamate 5-Semialdehyde Dehydratase (Spontaneous)
   L-Glutamate 5-semialdehyde → 1-Pyrroline-5-carboxylate + H2O + H+  (cytosol)
   Genes: unknown gene

Genes: g.242186.CDS.2378, g.242186.CDS.879, g.242186.CDS.3998, g.242186.CDS.4160, g.242186.CDS.2045, g.242186.CDS.2829, g.242186.CDS.2151, g.242186.CDS.2772, g.242186.CDS.2737